One subsystem of Path2Models BMID000000140824, a genome-scale metabolic model of Bacillus thuringiensis (strain Al Hakam): 1 reaction and 6 genes.
The model assigns no subsystems; reactions are grouped by the KEGG pathway of their KEGG reaction, so a group may be only a fragment of its pathway. Arrows are two-way because the pipeline did not curate directions.

reaction | equation | compartment | EC | gene rule | PMID
Acetyl-CoA:carbon-dioxide ligase (ADP-forming) | H(+) + malonyl-CoA(5-) + ADP + phosphate ⇌ acetyl-CoA(4-) + ATP + bicarbonate | intracellular | 6.4.1.2 | BALH_2289 or BALH_2290 or BALH_3792 or BALH_3793 or BALH_4183 or BALH_4184 | -

Genes: BALH_2289, BALH_2290, BALH_3792, BALH_3793, BALH_4183, BALH_4184

Subsystem: Tetracycline biosynthesis